One subsystem of 4_gapfilling_aucome (AuReMe/MeneVal), a genome-scale metabolic model of an organism or community that the file does not name: 9 reactions and 14 genes.

reaction | equation | compartment | EC | gene rule | PMID
CTP diphosphohydrolase | H2O + CTP → H+ + phosphate + CDP | cytosol | - | c3540 | -
Ribonucleoside-diphosphate reductase 1 | CDP + a reduced thioredoxin → dCDP + an oxidized thioredoxin + H2O | cytosol | - | (c3228) or (c2776) or (c3229) or (c2777) or (c3348) | -
Nucleoside diphosphate kinase | dCDP + ATP → dCTP + ADP | cytosol | - | c3041 | -
Ribonucleoside-diphosphate reductase 1 | UDP + a reduced thioredoxin → dUDP + an oxidized thioredoxin + H2O | cytosol | - | (c3228) or (c2776) or (c3229) or (c2777) or (c3348) | -
Nucleoside diphosphate kinase | dUDP + ATP → dUTP + ADP | cytosol | - | c3041 | -
Deoxyuridine 5'-triphosphate nucleotidohydrolase | dUTP + H2O → H+ + dUMP + diphosphate | cytosol | - | c4464 | -
Thymidylate synthase | a 5,10-methylenetetrahydrofolate + dUMP → dTMP + a 7,8-dihydrofolate | cytosol | - | (c3422) or (c4795) | -
Thymidylate kinase | ATP + dTMP → ADP + dTDP | cytosol | - | (c1370) or (c1309) or (c1348) or (c1369) | -
Nucleoside diphosphate kinase | dTDP + ATP → dTTP + ADP | cytosol | - | c3041 | -

Genes: c3228, c2776, c3229, c2777, c3348, c3041, c1370, c1309, c1348, c1369, c4464, c3540, c3422, c4795

Subsystem: pyrimidine deoxyribonucleotides de novo biosynthesis I